One subsystem of Gut microbiome atlas model msp_0578, a genome-scale metabolic model of [Clostridium] sp. CAG:269 (metagenomic species pangenome msp_0578): 5 reactions.
The model file names no subsystems; reactions are grouped by the subsystem or pathway that their identifiers have in BiGG, VMH, KEGG or MetaCyc, so a group may be only a fragment of its pathway.

- NAD + Sorbitol <-> NADH + H+ + D-Fructose in the cytosol. D-Glucitol:NAD+ 2-oxidoreductase (EC 1.1.1.14, 1.1.1.15), no gene assigned.
- H+ + D-Fructose + Protein N-pros-phosphohistidine -> D-fructose-1-phosphate + Protein histidine in the cytosol. Protein-N(pai)-phosphohistidine:sugar N(pai)-phosphotransferase (EC 2.7.1.69), no gene assigned.
- ATP + D-fructose-1-phosphate -> ADP + D-fructose-1,6-bisphosphate in the cytosol. ATP:D-fructose-1-phosphate 6-phosphotransferase (EC 2.7.1.56), no gene assigned.
- D-fructose-1-phosphate -> Glycerone-phosphate + D-Glyceraldehyde in the cytosol. D-Fructose 1-phosphate D-glyceraldehyde-3-phosphate-lyase (EC 4.1.2.13), no gene assigned.
- L-Fuculose1-phosphate <-> Glycerone-phosphate + L-Lactaldehyde in the cytosol. L-Fuculose-1-phosphate lactaldehyde-lyase (EC 4.1.2.17), no gene assigned.

Subsystem: Fructose and mannose metabolism